Cardiolipin Biosynthesis CL(a-13:0/a-21:0/i-19:0/a-13:0)[rac] (PW579129)

Organism: Bos taurus
Category: Metabolic
Propagated by homology from PW375459

Description
Cardiolipin (CL) is an important component of the inner mitochondrial membrane where it constitutes about 20% of the total lipid composition. It is essential for the optimal function of numerous enzymes that are involved in mitochondrial energy metabolism (Wikipedia). Cardiolipin biosynthesis occurs mainly in the mitochondria, but there also exists an alternative synthesis route for CDP-diacylglycerol that takes place in the endoplasmic reticulum. This second route may supplement this pathway. All membrane-localized enzymes are coloured dark green in the image. First, dihydroxyacetone phosphate (or glycerone phosphate) from glycolysis is used by the cytosolic enzyme glycerol-3-phosphate dehydrogenase [NAD(+)] to synthesize sn-glycerol 3-phosphate. Second, the mitochondrial outer membrane enzyme glycerol-3-phosphate acyltransferase esterifies an acyl-group to the sn-1 position of sn-glycerol 3-phosphate to form 1-acyl-sn-glycerol 3-phosphate (lysophosphatidic acid or LPA). Third, the enzyme 1-acyl-sn-glycerol-3-phosphate acyltransferase converts LPA into phosphatidic acid (PA or 1,2-diacyl-sn-glycerol 3-phosphate) by esterifying an acyl-group to the sn-2 position of the glycerol backbone. PA is then transferred to the inner mitochondrial membrane to continue cardiolipin synthesis. Fourth, magnesium-dependent phosphatidate cytidylyltransferase catalyzes the conversion of PA into CDP-diacylglycerol. Fifth, CDP-diacylglycerol--glycerol-3-phosphate 3-phosphatidyltransferase synthesizes phosphatidylglycerophosphate (PGP). Sixth, phosphatidylglycerophosphatase and protein-tyrosine phosphatase dephosphorylates PGP to form phosphatidylglycerol (PG). Last, cardiolipin synthase catalyzes the synthesis of cardiolipin by transferring a phosphatidyl group from a second CDP-diacylglycerol to PG. It requires a divalent metal cation cofactor.

Reactions among these elements
1. Dihydroxyacetone phosphate + NADH => Glycerol 3-phosphate + NAD; catalysed by Glycerol-3-phosphate dehydrogenase [NAD(+)], cytoplasmic (GPD1)
2. Anteisotridecanoyl-CoA + Glycerol 3-phosphate => Coenzyme A + LysoPA(a-13:0/0:0); catalysed by Glycerol-3-phosphate acyltransferase
3. LysoPA(a-13:0/0:0) + Anteisoheneicosanoyl-CoA => PA(a-13:0/a-21:0) + Coenzyme A; catalysed by 1-Acyl-sn-glycerol-3-phosphate acyltransferase epsilon
4. Cytidine triphosphate + PA(a-13:0/a-21:0) => Pyrophosphate + CDP-DG(a-13:0/a-21:0); catalysed by Phosphatidate cytidylyltransferase 2
5. CDP-DG(a-13:0/a-21:0) + Glycerol 3-phosphate => PGP(a-13:0/a-21:0) + Cytidine monophosphate; catalysed by CDP-diacylglycerol--glycerol-3-phosphate 3-phosphatidyltransferase, mitochondrial

Proteins
Glycerol-3-phosphate dehydrogenase [NAD(+)], cytoplasmic (GPD1, Q5EA88); Glycerol-3-phosphate dehydrogenase [NAD(+)], cytoplasmic (GPD1, Q2HJE6); Phosphatidate cytidylyltransferase 2 (CDS2, A0JNC1); CDP-diacylglycerol--glycerol-3-phosphate 3-phosphatidyltransferase, mitochondrial (PGS1, Q2KJ28); Glycerol-3-phosphate acyltransferase; 1-Acyl-sn-glycerol-3-phosphate acyltransferase epsilon; Phosphatidylglycerophosphatase and protein-tyrosine phosphatase 1; Cardiolipin synthase

Genes in the diagram
GPAM, AGPAT4, PTPMT1, CRLS1

Metabolites
Anteisoheneicosanoyl-CoA; Anteisotridecanoyl-CoA; CDP-DG(a-13:0/a-21:0); CDP-DG(i-19:0/a-13:0); Coenzyme A; Cytidine monophosphate; Cytidine triphosphate; Dihydroxyacetone phosphate; Glycerol 3-phosphate; Hydrogen Ion; LysoPA(a-13:0/0:0); NAD; NADH; PA(a-13:0/a-21:0); PG(16:0/16:0); PGP(a-13:0/a-21:0); Phosphate; Pyrophosphate; Water